KBase model GCF_000187005.1: Benzoate degradation
Organism: Thermus scotoductus SA-01
4 reactions and 4 genes.
The model file names no subsystems; reactions are grouped by the subsystem or pathway that their identifiers have in BiGG, VMH, KEGG or MetaCyc, so a group may be only a fragment of its pathway.

reaction | equation | compartment | EC | gene rule | PMID
rxn01452_c0: (S)-3-Hydroxybutanoyl-CoA:NADP+ oxidoreductase | NADP + (S)-3-Hydroxybutyryl-CoA ⇌ NADPH + H+ + Acetoacetyl-CoA | cytosol | 1.1.1.157 | TSC_RS03940 | -
rxn02483_c0: 4-Carboxymuconolactone carboxy-lyase | H+ + 4-Carboxymuconolactone → CO2 + 3-oxoadipate-enol-lactone | cytosol | 4.1.1.44 | TSC_RS10660 | -
rxn02144_c0: 4-Carboxymethylbut-3-en-4-olide enol-lactonohydrolase | H2O + 3-oxoadipate-enol-lactone → H+ + 3-Oxoadipate | cytosol | 3.1.1.24 | TSC_RS01815 | -
rxn02788_c0: 4-oxalocrotonate tautomerase | 2-Hydroxymuconate → 4-Oxalocrotonate | cytosol | 5.3.2.-, 5.3.2.6 | TSC_RS05705 | -